Ruminococcus gnavus ATCC 29149 (medlocklab/iterative_pfba): Histidine metabolism
Organism: Mediterraneibacter gnavus ATCC 29149
14 reactions and 14 genes.
The model file names no subsystems; reactions are grouped by the subsystem or pathway that their identifiers have in BiGG, VMH, KEGG or MetaCyc, so a group may be only a fragment of its pathway.

1. 5-Amino-2-oxopentanoate:2-oxoglutarate aminotransferase (rxn02320_c), EC 2.6.1.9
   2-Oxoglutarate + L-histidinol-phosphate <=> L-Glutamate + imidazole acetol-phosphate  (cytosol)
   Genes: 411470__SBML_DOT)SBML_DOT__peg_._213

2. N-Formimino-L-glutamate formiminohydrolase (rxn01639_c), EC 3.5.3.8
   L-Glutamate + Formamide => H2O + N-Formimino-L-glutamate  (cytosol)
   Genes: 411470__SBML_DOT)SBML_DOT__peg_._2956

3. 5-Formiminotetrahydrofolate:L-glutamate N-formiminotransferase (rxn01641_c), EC 2.1.2.5
   L-Glutamate + 5-Formiminotetrahydrofolate <=> Tetrahydrofolate + N-Formimino-L-glutamate  (cytosol)
   Genes: 411470__SBML_DOT)SBML_DOT__peg_._1328

4. 1-(5-phospho-D-ribosyl)-ATP:diphosphate phospho-alpha-D-ribosyl-transferase (rxn00789_c), EC 2.4.2.17
   ATP + PRPP => PPi + H+ + Phosphoribosyl-ATP  (cytosol)
   Genes: 411470__SBML_DOT)SBML_DOT__peg_._758

5. Phosphoribosyl-ATP pyrophosphohydrolase (rxn02834_c), EC 3.6.1.31
   H2O + Phosphoribosyl-ATP => PPi + 2 H+ + Phosphoribosyl-AMP  (cytosol)
   Genes: 411470__SBML_DOT)SBML_DOT__peg_._754 and 411470__SBML_DOT)SBML_DOT__peg_._754

6. 1-(5-phospho-D-ribosyl)-AMP 1,6-hydrolase (rxn02835_c), EC 3.5.4.19
   H2O + Phosphoribosyl-AMP <=> phosphoribosylformiminoaicar-phosphate  (cytosol)
   Genes: 411470__SBML_DOT)SBML_DOT__peg_._754 and 411470__SBML_DOT)SBML_DOT__peg_._754

7. N-(5'-Phospho-D-ribosylformimino)-5-amino-1- (5''-phospho-D-ribosyl)-4-imidazolecarboxamide ketol-isomerase (rxn03175_c), EC 5.3.1.16
   H+ + phosphoribosylformiminoaicar-phosphate <=> phosphoribulosylformimino-AICAR-phosphate  (cytosol)
   Genes: 411470__SBML_DOT)SBML_DOT__peg_._3601

8. Imidazole-glycerol-3-phosphate synthase (rxn03135_c), EC 2.4.2.-, 4.1.3.-, 4.3.2.10
   L-Glutamine + phosphoribulosylformimino-AICAR-phosphate => L-Glutamate + 2 H+ + D-erythro-imidazol-glycerol-phosphate + AICAR  (cytosol)
   Genes: 411470__SBML_DOT)SBML_DOT__peg_._3034

9. D-erythro-1-(Imidazol-4-yl)glycerol 3-phosphate hydro-lyase (rxn02473_c), EC 4.2.1.19
   D-erythro-imidazol-glycerol-phosphate => H2O + imidazole acetol-phosphate  (cytosol)
   Genes: 411470__SBML_DOT)SBML_DOT__peg_._755

10. L-Histidinol-phosphate phosphohydrolase (rxn02160_c), EC 3.1.3.15
   H2O + L-histidinol-phosphate => Phosphate + L-Histidinol  (cytosol)
   Genes: 411470__SBML_DOT)SBML_DOT__peg_._1012

11. L-Histidinol:NAD+ oxidoreductase (rxn02159_c), EC 1.1.1.23
   NAD + L-Histidinol <=> NADH + H+ + L-Histidinal  (cytosol)
   Genes: 411470__SBML_DOT)SBML_DOT__peg_._756 or 411470__SBML_DOT)SBML_DOT__peg_._756

12. L-Histidinal:NAD+ oxidoreductase (rxn00863_c), EC 1.1.1.23
   H2O + NAD + L-Histidinal => NADH + 2 H+ + L-Histidine  (cytosol)
   Genes: 411470__SBML_DOT)SBML_DOT__peg_._756 or 411470__SBML_DOT)SBML_DOT__peg_._756

13. N-Formyl-L-aspartate amidohydrolase (rxn00376_c), EC 3.5.1.15, 3.5.1.8
   H2O + N-Formyl-L-aspartate <=> L-Aspartate + Formate  (cytosol)
   Genes: 411470__SBML_DOT)SBML_DOT__peg_._53

14. Imidazole acetaldehyde:NAD+ oxidoreductase (rxn02853_c), EC 1.2.1.3
   H2O + NAD + Imidazole acetaldehyde => NADH + 2 H+ + 4-Imidazoleacetate  (cytosol)
   Genes: 411470__SBML_DOT)SBML_DOT__peg_._1939 or 411470__SBML_DOT)SBML_DOT__peg_._2602